KBase model GCF_000006985.1: Arginine and proline metabolism
Organism: Chlorobaculum tepidum TLS
16 reactions and 11 genes.
The model file names no subsystems; reactions are grouped by the subsystem or pathway that their identifiers have in BiGG, VMH, KEGG or MetaCyc, so a group may be only a fragment of its pathway.

- 2-Oxoglutarate + N-Acetylornithine ⇌ L-Glutamate + 2-Acetamido-5-oxopentanoate in the cytosol. N2-Acetyl-L-ornithine:2-oxoglutarate aminotransferase (EC 2.6.1.11), encoded by CT0367.
- ATP + L-Glutamate ⇌ ADP + L-Glutamyl 5-phosphate in the cytosol. ATP:L-glutamate 5-phosphotransferase (EC 2.7.2.11), encoded by CT1457.
- NADPH + H+ + L-Glutamyl 5-phosphate → NADP + Phosphate + L-Glutamate5-semialdehyde in the cytosol. L-glutamate-5-semialdehyde:NADP+ 5-oxidoreductase (phosphorylating) (EC 1.2.1.41), encoded by CT1473.
- L-Glutamate5-semialdehyde → H2O + H+ + 1-Pyrroline-5-carboxylate in the cytosol. L-glutamate 5-semialdehyde dehydratase (spontaneous), no gene assigned.
- NADP + L-Proline ⇌ NADPH + 2 H+ + 1-Pyrroline-5-carboxylate in the cytosol. L-Proline:NADP+ 5-oxidoreductase (EC 1.5.1.2), encoded by CT0077.
- NAD + L-Proline ⇌ NADH + 2 H+ + 1-Pyrroline-5-carboxylate in the cytosol. L-Proline:NAD+ 5-oxidoreductase (EC 1.5.1.2), encoded by CT0077.
- Acetyl-CoA + L-Glutamate → CoA + H+ + N-Acetyl-L-glutamate in the cytosol. Acetyl-CoA:L-glutamate N-acetyltransferase (EC 2.3.1.1), encoded by CT1110.
- L-Glutamate + N-Acetylornithine ⇌ Ornithine + N-Acetyl-L-glutamate in the cytosol. N2-Acetyl-L-ornithine:L-glutamate N-acetyltransferase (EC 2.3.1.35), encoded by CT1110.
- Ornithine + Carbamoylphosphate → Phosphate + H+ + Citrulline in the cytosol. Carbamoyl-phosphate:L-ornithine carbamoyltransferase (EC 2.1.3.3), encoded by CT1112.
- Ornithine + H+ → CO2 + Putrescine in the cytosol. L-ornithine carboxy-lyase (putrescine-forming) (EC 4.1.1.17), no gene assigned.
- ATP + N-Acetyl-L-glutamate ⇌ ADP + n-acetylglutamyl-phosphate in the cytosol. ATP:N-acetyl-L-glutamate 5-phosphotransferase (EC 2.7.2.8), encoded by CT1111.
- NADPH + H+ + n-acetylglutamyl-phosphate → NADP + Phosphate + 2-Acetamido-5-oxopentanoate in the cytosol. N-acetyl-L-glutamate-5-semialdehyde:NADP+ 5-oxidoreductase (phosphrylating) (EC 1.2.1.38), encoded by CT1109.
- H2O + 4-Guanidinobutanamide → NH3 + 4-Guanidinobutanoate in the cytosol. 4-Guanidinobutanamide amidohydrolase (EC 3.5.1.4), encoded by CT1510.
- H2O + NADP + 4-Aminobutanal → NADPH + 2 H+ + GABA in the cytosol. 4-Aminobutyraldehyde:NAD+ oxidoreductase (EC 1.2.1.3), encoded by CT1886.
- H2O + NAD + 4-Aminobutanal → NADH + 2 H+ + GABA in the cytosol. 4-aminobutanal:NAD+ 1-oxidoreductase (EC 1.2.1.-, 1.2.1.19, 1.2.1.3), encoded by CT1886.
- H2O + Agmatine → NH3 + N-Carbamoylputrescine in the cytosol. Agmatine iminohydrolase (EC 3.5.3.12), encoded by CT1508.